Pathway: DNA replication - Arthrobacter alpinus R3.8
KEGG pathway aaq03030
Organism: Arthrobacter alpinus R3.8 (Prokaryotes > Bacteria > Actinomycetota > Arthrobacter)
The steps and any description are KEGG's general ones. This genome's genes are matched to them by orthology.
Class: Genetic Information Processing > Replication and repair

[Genes]
AOC05_09150: hypothetical protein [K02342; EC 2.7.7.7]
AOC05_11470: DNA polymerase III subunit epsilon [K02342; EC 2.7.7.7]
AOC05_09970: exonuclease [K02342; EC 2.7.7.7]
AOC05_04755: DNA polymerase III subunit alpha [K02337; EC 2.7.7.7]
AOC05_17030: hypothetical protein [K02343; EC 2.7.7.7]
AOC05_18465: DNA polymerase III subunit delta' [K02341; EC 2.7.7.7]
AOC05_07375: DNA polymerase III subunit delta [K02340; EC 2.7.7.7]
AOC05_15400: DNA polymerase III subunit beta [K02338; EC 2.7.7.7]
AOC05_15155: replicative DNA helicase [K02314; EC 5.6.2.3]
AOC05_05060: hypothetical protein [K02314; EC 5.6.2.3]
AOC05_03465: DNA primase [K02316; EC 2.7.7.101]
AOC05_15170: single-stranded DNA-binding protein [K03111]
AOC05_01410: hypothetical protein [K03469; EC 3.1.26.4]
AOC05_09250: ribonuclease HII [K03470; EC 3.1.26.4]
AOC05_06435: DNA polymerase I [K02335; EC 2.7.7.7]
AOC05_03195: aromatic ring-opening dioxygenase LigA [K01972; EC 6.5.1.2]
